A KEGG organism pathway
Organism: Candidatus Saccharibacteria bacterium RAAC3_TM7_1 (Prokaryotes > Bacteria > Bacteria incertae sedis > unclassified Saccharibacteria)
Derived from the reference map by orthology, which does not show that the pathway is active here.

Reaction sequence 1
1. GDP-mannose => GDP-4-dehydro-6-deoxy-D-mannose. GDP-mannose <=> GDP-4-dehydro-6-deoxy-D-mannose + H2O (R00888, EC 4.2.1.47). Catalysed by GDPmannose 4,6-dehydratase: RAAC3_TM7C01G0308.
2. GDP-4-dehydro-6-deoxy-D-mannose => GDP-6-deoxy-D-mannose. GDP-6-deoxy-D-mannose + NAD+ <=> GDP-4-dehydro-6-deoxy-D-mannose + NADH + H+ (R03397, EC 1.1.1.281). Catalysed by GDP-4-dehydro-6-deoxy-D-mannose reductase: RAAC3_TM7C01G0307. Alternatively: GDP-6-deoxy-D-mannose + NADP+ <=> GDP-4-dehydro-6-deoxy-D-mannose + NADPH + H+ (R03399, EC 1.1.1.281). Catalysed by GDP-4-dehydro-6-deoxy-D-mannose reductase: RAAC3_TM7C01G0307.

Reaction sequence 2 (genes listed for only part of it)
1. D-Fructose 6-phosphate => D-Glucosamine 6-phosphate. L-Glutamine + D-Fructose 6-phosphate <=> L-Glutamate + D-Glucosamine 6-phosphate (R00768, EC 2.6.1.16). Catalysed by glutamine---fructose-6-phosphate transaminase (isomerizing): glmS (RAAC3_TM7C01G0284).
2. D-Glucosamine 6-phosphate => alpha-D-Glucosamine 1-phosphate. Reaction R02060. No gene is listed for this step.
3. alpha-D-Glucosamine 1-phosphate => N-Acetyl-alpha-D-glucosamine 1-phosphate. Reaction R05332. No gene is listed for this step.
4. N-Acetyl-alpha-D-glucosamine 1-phosphate => UDP-N-acetyl-alpha-D-glucosamine. Reaction R00416. No gene is listed for this step.
5. UDP-N-acetyl-alpha-D-glucosamine => UDP-N-acetyl-3-(1-carboxyvinyl)-D-glucosamine. Phosphoenolpyruvate + UDP-N-acetyl-alpha-D-glucosamine <=> UDP-N-acetyl-3-(1-carboxyvinyl)-D-glucosamine + Orthophosphate (R00660, EC 2.5.1.7). Catalysed by UDP-N-acetylglucosamine 1-carboxyvinyltransferase: RAAC3_TM7C01G0116.
6. UDP-N-acetyl-3-(1-carboxyvinyl)-D-glucosamine => UDP-N-acetylmuramate. UDP-N-acetylmuramate + NAD+ <=> UDP-N-acetyl-3-(1-carboxyvinyl)-D-glucosamine + NADH + H+ (R03191, EC 1.3.1.98). Catalysed by UDP-N-acetylmuramate dehydrogenase: RAAC3_TM7C01G0108. Alternatively: UDP-N-acetylmuramate + NADP+ <=> UDP-N-acetyl-3-(1-carboxyvinyl)-D-glucosamine + NADPH + H+ (R03192, EC 1.3.1.98). Catalysed by UDP-N-acetylmuramate dehydrogenase: RAAC3_TM7C01G0108.

Reaction sequence 3 (genes listed for only part of it)
1. D-Fructose 6-phosphate <=> D-Mannose 6-phosphate. D-Mannose 6-phosphate <=> D-Fructose 6-phosphate (R00772, EC 5.3.1.8). Catalysed by glucose/mannose-6-phosphate isomerase: RAAC3_TM7C01G0357.
2. D-Mannose 6-phosphate => D-Mannose 1-phosphate. Reaction R01818. No gene is listed for this step.
3. D-Mannose 1-phosphate => GDP-mannose. GTP + D-Mannose 1-phosphate <=> Diphosphate + GDP-mannose (R00885, EC 2.7.7.13). Catalysed by mannose-1-phosphate guanylyltransferase: RAAC3_TM7C01G0285.
4. GDP-mannose => GDP-4-dehydro-6-deoxy-D-mannose. Reaction R00888 (RAAC3_TM7C01G0308), as in step 1 of reaction sequence 1.
5. GDP-4-dehydro-6-deoxy-D-mannose => GDP-4-amino-4,6-dideoxy-alpha-D-mannose. Reaction R10460. No gene is listed for this step.

Further reactions
D-Glucose 1-phosphate => UDP-glucose. UTP + D-Glucose 1-phosphate <=> Diphosphate + UDP-glucose (R00289, EC 2.7.7.9). Catalysed by UTP--glucose-1-phosphate uridylyltransferase: RAAC3_TM7C01G0545, RAAC3_TM7C01G0850.
UDP-glucose => UDP-glucuronate. UDP-glucose + H2O + 2 NAD+ <=> UDP-glucuronate + 2 NADH + 2 H+ (R00286, EC 1.1.1.22). Catalysed by UDPglucose 6-dehydrogenase: RAAC3_TM7C01G0286.
UDP-N-acetyl-alpha-D-glucosamine <=> UDP-N-acetyl-D-mannosamine (R00420, EC 5.1.3.14). Catalysed by UDP-N-acetylglucosamine 2-epimerase (non-hydrolysing): RAAC3_TM7C01G0290.
alpha-D-Glucose 6-phosphate <=> D-Fructose 6-phosphate (R13199, EC 5.3.1.9). Catalysed by glucose/mannose-6-phosphate isomerase: RAAC3_TM7C01G0357.

Name of this pathway: Biosynthesis of nucleotide sugars - Candidatus Saccharibacteria bacterium RAAC3_TM7_1
KEGG pathway sbe01250
Class: Pathway map

Modules complete in this genome
GDP-D-Rha biosynthesis, GDP-Man => GDP-D-Rha (M01018)
